One subsystem of Path2Models BMID000000140714, a genome-scale metabolic model of Pseudomonas syringae pv. syringae (strain B728a): 10 reactions and 12 genes.
The model assigns no subsystems; reactions are grouped by the KEGG pathway of their KEGG reaction, so a group may be only a fragment of its pathway. Arrows are two-way because the pipeline did not curate directions.

- CoA + OPC4-3-ketoacyl-CoA ⇌ acetyl-CoA(4-) + jasmonoyl-CoA in the intracellular. R07899 (EC 2.3.1.16), encoded by Psyr_3289 or MetaCyc_GJ94_2767_MONOMER or MetaCyc_GJ94_3341_MONOMER or MetaCyc_GJ94_4072_MONOMER. KEGG R07899.
- H2O + jasmonoyl-CoA ⇌ H(+) + CoA + (+)-7-iso-jasmonate in the intracellular. R07902 (EC 3.1.2.20, 3.2.1.-), encoded by MetaCyc_GJ94_2096_MONOMER. KEGG R07902.
- CoA + OPC6-3-ketoacyl-CoA ⇌ acetyl-CoA(4-) + OPC4-CoA in the intracellular. R07895 (EC 2.3.1.16), encoded by Psyr_3289 or MetaCyc_GJ94_2767_MONOMER or MetaCyc_GJ94_3341_MONOMER or MetaCyc_GJ94_4072_MONOMER. KEGG R07895.
- CoA + OPC8-3-ketoacyl-CoA ⇌ acetyl-CoA(4-) + OPC6-CoA in the intracellular. R07891 (EC 2.3.1.16), encoded by Psyr_3289 or MetaCyc_GJ94_2767_MONOMER or MetaCyc_GJ94_3341_MONOMER or MetaCyc_GJ94_4072_MONOMER. KEGG R07891.
- H2O + OPC4-trans-2-enoyl-CoA ⇌ OPC4-3-hydroxyacyl-CoA in the intracellular. R07897 (EC 4.2.1.17, 4.2.1.74), encoded by MetaCyc_GJ94_754_MONOMER or MetaCyc_GJ94_1803_MONOMER or MetaCyc_GJ94_3075_MONOMER or MetaCyc_GJ94_1909_MONOMER or MetaCyc_GJ94_2494_MONOMER or MetaCyc_GJ94_2770_MONOMER. KEGG R07897.
- H(+) + NADH(2-) + OPC4-3-ketoacyl-CoA ⇌ OPC4-3-hydroxyacyl-CoA + NAD(+) in the intracellular. R07898 (EC 1.1.1.211, 1.1.1.35), encoded by MetaCyc_GJ94_3342_MONOMER. KEGG R07898.
- H(+) + NADH(2-) + OPC6-3-ketoacyl-CoA ⇌ OPC6-3-hydroxyacyl-CoA + NAD(+) in the intracellular. R07894 (EC 1.1.1.211, 1.1.1.35), encoded by MetaCyc_GJ94_3342_MONOMER. KEGG R07894.
- H2O + OPC6-trans-2-enoyl-CoA ⇌ OPC6-3-hydroxyacyl-CoA in the intracellular. R07893 (EC 4.2.1.17, 4.2.1.74), encoded by MetaCyc_GJ94_754_MONOMER or MetaCyc_GJ94_1803_MONOMER or MetaCyc_GJ94_3075_MONOMER or MetaCyc_GJ94_1909_MONOMER or MetaCyc_GJ94_2494_MONOMER or MetaCyc_GJ94_2770_MONOMER. KEGG R07893.
- H(+) + NADH(2-) + OPC8-3-ketoacyl-CoA ⇌ OPC8-3-hydroxyacyl-CoA + NAD(+) in the intracellular. R07890 (EC 1.1.1.211, 1.1.1.35), encoded by MetaCyc_GJ94_3342_MONOMER. KEGG R07890.
- H2O + OPC8-trans-2-enoyl-CoA ⇌ OPC8-3-hydroxyacyl-CoA in the intracellular. R07889 (EC 4.2.1.17, 4.2.1.74), encoded by MetaCyc_GJ94_754_MONOMER or MetaCyc_GJ94_1803_MONOMER or MetaCyc_GJ94_3075_MONOMER or MetaCyc_GJ94_1909_MONOMER or MetaCyc_GJ94_2494_MONOMER or MetaCyc_GJ94_2770_MONOMER. KEGG R07889.

Subsystem: alpha-Linolenic acid metabolism